AGORA 1.03 Fusobacterium nucleatum subsp. nucleatum ATCC 25586: Nucleotide salvage pathway
Organism: Fusobacterium nucleatum subsp. nucleatum ATCC 25586
4 reactions and 5 genes.

reaction | equation | compartment | EC | gene rule | PMID
ADPT: Adenine Phosphoribosyltransferase | Adenine + 5-Phospho-alpha-D-ribose 1-diphosphate -> AMP + Diphosphate | cytosol | 2.4.2.7, 2.4.2.8 | g.191.peg.1741 or g.191.peg.1654 | -
GUAPRT: Guanine Phosphoribosyltransferase | Guanine + 5-Phospho-alpha-D-ribose 1-diphosphate -> GMP + Diphosphate | cytosol | 2.4.2.22, 2.4.2.7, 2.4.2.8 | g.191.peg.1515 | -
HXPRT: Hypoxanthine Phosphoribosyltransferase (Hypoxanthine) | Hypoxanthine + 5-Phospho-alpha-D-ribose 1-diphosphate -> IMP + Diphosphate | cytosol | 2.4.2.8 | g.191.peg.1515 | -
UPPRT: uracil phosphoribosyltransferase | 5-Phospho-alpha-D-ribose 1-diphosphate + uracil -> Diphosphate + UMP | cytosol | 2.4.2.9 | (g.191.peg.911 or g.191.peg.2050) and (g.191.peg.2050) | -

Genes: g.191.peg.1741, g.191.peg.1654, g.191.peg.1515, g.191.peg.911, g.191.peg.2050